One subsystem of AGORA2 Streptococcus mutans 21, a genome-scale metabolic model of Streptococcus mutans 21, version 2.01: 11 reactions and 11 genes.

1. Acetyl Coenzyme A Carboxylase, EC 6.4.1.2
   Acetyl-CoA + ATP + Bicarbonate -> ADP + H+ + Malonyl-CoA + phosphate  (cytosol)
   Genes: SMU93_RS00825

2. Malonyl Coenzyme A-Acp Transacylase, EC 2.3.1.85
   acyl carrier protein + Malonyl-CoA <-> CoA + Malonyl-[acyl-carrier protein]  (cytosol)
   Genes: SMU93_RS04000 or WP_002273597.1 or SMU93_RS01385 or SMU93_RS01345

3. Acylcoa Hydrolase, Cis, Cis-11, 14-Eicosadienoyl Coenzyme A
   cis,cis-11,14-eicosadienoyl-CoA + H2O -> CoA + Cis,Cis-11,14-Eicosadienoic Acid + H+  (cytosol)
   Genes: SMU93_RS07780 or WP_002265175.1

4. (13Z,16Z)-Docosadi-13,16-enoyl-CoA hydrolase
   (13Z,16Z)-Docosadi-13,16-enoyl-CoA + H2O <-> CoA + 13,16-Docosadienoic acid + 2 H+  (cytosol)
   Genes: SMU93_RS07780 or WP_002265175.1

5. fatty-acyl-ACP hydrolase, EC 3.1.2.21
   H2O + Octanoyl-ACP (n-C8:0ACP) -> acyl carrier protein + H+ + octanoate (n-C8:0)  (cytosol)
   Genes: SMU93_RS07780 or WP_002265175.1

6. Acetyl Coenzyme A Acp Transacylase, EC 2.3.1.38
   acyl carrier protein + Acetyl-CoA <-> Acetyl-ACP + CoA  (cytosol)
   Genes: SMU93_RS04015 and SMU93_RS03990

7. fatty-acyl-ACP hydrolase
   Decanoyl-ACP (n-C10:0ACP) + H2O <-> acyl carrier protein + caprate + H+  (cytosol)
   Genes: SMU93_RS07780 or WP_002265175.1

8. Palmitoyl Coenzyme A Hydrolase, EC 3.1.2.2
   clupanodonyl CoA + H2O -> clupanodonic acid + CoA + H+  (cytosol)
   Genes: SMU93_RS07780 or WP_002265175.1

9. Palmitoyl Coenzyme A Hydrolase, EC 3.1.2.2
   11Z,14Z,17Z-Eicosatrienoyl Coenzyme A + H2O -> 11,14,17-Eicosatrienoic acid + CoA + H+  (cytosol)
   Genes: WP_002265175.1 or SMU93_RS07780

10. Palmitoyl Coenzyme A Hydrolase, EC 3.1.2.2
   adrenyl coenzyme A + H2O -> adrenic acid + CoA + H+  (cytosol)
   Genes: SMU93_RS07780 or WP_002265175.1

11. Palmitoyl-CoA:retinol O-acyltransferase
   O2 + Palmitoyl-CoA (n-C16:0CoA) + All-trans-Retinol -> Retinyl Palmitate + CoA + H2O  (cytosol)
   Genes: WP_002273943.1 or SMU93_RS06055

Subsystem: Fatty acid oxidation